One subsystem of Published model iVM679, a genome-scale metabolic model of an organism that the file does not name: 2 reactions.
The model file names no subsystems; reactions are grouped by the subsystem or pathway that their identifiers have in BiGG, VMH, KEGG or MetaCyc, so a group may be only a fragment of its pathway.

- adp [cytoplasm] + 4 h [extracellular] + pi [cytoplasm] <-> atp [cytoplasm] + h2o [cytoplasm] + 3 h [cytoplasm]. ATP synthase (four protons for one ATP) (EC 3.6.3.14), no gene assigned.
- h + nadph + trdox -> nadp + trdrd in the cytoplasm. thioredoxin reductase (NADPH) (EC 1.6.4.5, 1.8.1.9), no gene assigned.

Subsystem: Oxidative Phosphorylation